One subsystem of EMBL GEMs Ochrobactrum anthropi ATCC 49188, a genome-scale metabolic model of Ochrobactrum anthropi ATCC 49188: 45 reactions and 49 genes.
The model file names no subsystems; reactions are grouped by the subsystem or pathway that their identifiers have in BiGG, VMH, KEGG or MetaCyc, so a group may be only a fragment of its pathway.

- H+ [cytosol] + 2 Chloride [periplasm] -> 2 Chloride [cytosol] + H+ [periplasm]. Chloride transport out via proton antiport (2:1) (periplasm), encoded by WP_011982767.1.
- 4 Cu+ + 4 H+ + O2 -> 4 Cu2+ + 2 H2O in the periplasm. Cuprous Oxidase (Cu+1) (EC 1.16.3), encoded by WP_012093188.1.
- ATP [cytosol] + Cu2+ [cytosol] + H2O [cytosol] -> ADP [cytosol] + H+ [cytosol] + Phosphate [cytosol] + Cu2+ [periplasm]. Copper (Cu+2) ABC transporter (periplasm) (EC 3.6.3.4), encoded by WP_011982472.1 or WP_012091122.1 or WP_028034401.1.
- Reduced FMN + Isethionic acid + O2 -> FMN + Glycolaldehyde + H+ + H2O + Sulfite in the cytosol. FMNH2-dependent monooxygenase (EC 1.14.14.5), no gene assigned.
- Reduced FMN + Methanesulfonate + O2 -> Formaldehyde + FMN + H+ + H2O + Sulfite in the cytosol. FMNH2-dependent monooxygenase (methanesulfonate) (EC 1.14.14.5), no gene assigned.
- Ethanesulfonate + Reduced FMN + O2 -> Acetaldehyde + FMN + H+ + H2O + Sulfite in the cytosol. FMNH2-dependent monooxygenase (ethanesulfonate), no gene assigned.
- ATP [cytosol] + H2O [cytosol] + Fe-enterobactin [periplasm] -> ADP [cytosol] + Fe-enterobactin [cytosol] + H+ [cytosol] + Phosphate [cytosol]. Fe-enterobactin transport via ABC system (periplasm) (EC 3.6.3.34), encoded by WP_011982576.1 and WP_012093412.1 and WP_012093414.1 and WP_012093415.1.
- FADH2 + 2 Fe-enterobactin -> 2 Enterochelin + FAD + 2 Fe2+ + 2 H+ in the cytosol. Fe-enterobactin reduction (Fe(III)-unloading), no gene assigned.
- Fe2+ [cytosol] + H+ [periplasm] -> H+ [cytosol] + Fe2+ [periplasm]. Iron (Fe+2) transport out via proton antiport (periplasm), encoded by IR196_RS18425.
- ATP [cytosol] + H2O [cytosol] + Fe2+ [periplasm] -> ADP [cytosol] + Fe2+ [cytosol] + H+ [cytosol] + Phosphate [cytosol]. Iron (II) transport via ABC system (periplasm), encoded by WP_012091222.1 or WP_012093480.1.
- 4 Fe2+ + 4 H+ + O2 -> 4 Fe3+ + 2 H2O in the periplasm. Ferroxidase (EC 1.16.3.1), encoded by WP_012093188.1.
- ATP [cytosol] + H2O [cytosol] + Fe3+ [periplasm] -> ADP [cytosol] + Fe3+ [cytosol] + H+ [cytosol] + Phosphate [cytosol]. Iron (III) transport via ABC system (periplasm to cytoplasm) (EC 3.6.3.30), encoded by WP_012093184.1 and WP_012093703.1 and WP_040128272.1.
- Enterochelin [periplasm] + H+ [periplasm] -> H+ [cytosol] + Enterochelin [extracellular space]. Enterochelin transport (secretion periplasm), encoded by IR196_RS14830.
- ATP [cytosol] + H2O [cytosol] + Hg2+ [cytosol] -> ADP [cytosol] + H+ [cytosol] + Phosphate [cytosol] + Hg2+ [periplasm]. Mercury (Hg+2) ABC transporter (periplasm), encoded by WP_012091122.1 or WP_028034401.1.
- Hg2+ [cytosol] + H+ [periplasm] -> H+ [cytosol] + Hg2+ [periplasm]. Mercury (Hg+2) transport out via proton antiport (periplasm), encoded by IR196_RS18425.
- Magnesium [periplasm] -> Magnesium [cytosol]. Magnesium (+2) transport in via diffusion, encoded by WP_012092472.1.
- ATP [cytosol] + H2O [cytosol] + Magnesium [periplasm] -> ADP [cytosol] + H+ [cytosol] + Magnesium [cytosol] + Phosphate [cytosol]. Magnesium (Mg+2) ABC transporter (ubtake, periplasm) (EC 3.6.3.2), encoded by mgtE or WP_012092270.1.
- ATP [cytosol] + H2O [cytosol] + Molybdate [periplasm] -> ADP [cytosol] + H+ [cytosol] + Molybdate [cytosol] + Phosphate [cytosol]. Molybdate transport via ABC system (periplasm) (EC 3.6.3.29), encoded by (WP_011982340.1 and WP_012091837.1 and WP_012091838.1) or (WP_012093542.1 and WP_012093544.1 and WP_012093545.1) or (IR196_RS10250 and WP_011982338.1 and WP_011982339.1 and WP_011982340.1) or (IR196_RS10250 and WP_011982340.1 and WP_012091837.1 and WP_012091838.1) or (WP_011982340.1 and WP_012091836.1 and WP_012091837.1 and WP_012091838.1).
- Sodium [cytosol] + 2 H+ [periplasm] -> 2 H+ [cytosol] + Sodium [periplasm]. Sodium proton antiporter (H:NA is 2) (periplasm), encoded by WP_012090793.1.
- Sodium [cytosol] + H+ [periplasm] -> H+ [cytosol] + Sodium [periplasm]. Sodium transport out via proton antiport (cytoplasm to periplasm), encoded by IR196_RS17275 or WP_012091430.1 or WP_012092242.1.
- Ammonium [periplasm] <-> Ammonium [cytosol]. Ammonia reversible transport (periplasm), encoded by IR196_RS21595 (can also be spontaneous).
- O2 [periplasm] <-> O2 [cytosol]. O2 transport via diffusion (periplasm), spontaneous (no gene).
- ATP [cytosol] + H2O [cytosol] + Salmochelin-S4-Fe-III [periplasm] -> ADP [cytosol] + H+ [cytosol] + Phosphate [cytosol] + Salmochelin-S4-Fe-III [cytosol]. Salmochelin S4 Fe III transport via ABC system periplasm, encoded by WP_011982576.1 and WP_012093412.1 and WP_012093414.1 and WP_012093415.1.
- FADH2 + 2 Salmochelin-S4-Fe-III -> FAD + 2 Fe2+ + 2 H+ + 2 Salmochelin-S4 in the cytosol. Salmochelin S4 Fe III reduction Fe III unloading, no gene assigned.
- H+ [periplasm] + Salmochelin-S4 [periplasm] -> H+ [cytosol] + Salmochelin-S4 [extracellular space]. Salmochelin S4 transport secretion periplasm, no gene assigned.
- ATP [cytosol] + H2O [cytosol] + Sulfate [periplasm] -> ADP [cytosol] + H+ [cytosol] + Phosphate [cytosol] + Sulfate [cytosol]. Sulfate transport via ABC system (periplasm) (EC 3.6.3.25), encoded by (WP_011982340.1 and WP_012091837.1 and WP_012091838.1) or (WP_012093542.1 and WP_012093544.1 and WP_012093545.1) or (IR196_RS10250 and WP_011982338.1 and WP_011982339.1 and WP_011982340.1) or (IR196_RS10250 and WP_011982340.1 and WP_012091837.1 and WP_012091838.1) or (WP_011982340.1 and WP_012091836.1 and WP_012091837.1 and WP_012091838.1).
- ATP [cytosol] + H2O [cytosol] + Thiosulfate [periplasm] -> ADP [cytosol] + H+ [cytosol] + Phosphate [cytosol] + Thiosulfate [cytosol]. Thiosulfate transport via ABC system (periplasm) (EC 3.6.3.25), encoded by (WP_011982340.1 and WP_012091837.1 and WP_012091838.1) or (IR196_RS10250 and WP_011982338.1 and WP_011982339.1 and WP_011982340.1) or (IR196_RS10250 and WP_011982340.1 and WP_012091837.1 and WP_012091838.1) or (WP_011982340.1 and WP_012091836.1 and WP_012091837.1 and WP_012091838.1).
- ATP [cytosol] + Cadmium [cytosol] + H2O [cytosol] -> ADP [cytosol] + H+ [cytosol] + Phosphate [cytosol] + Cadmium [periplasm]. Cadmium (Cd+2) ABC transporter (periplasm) (EC 3.6.3.46), encoded by WP_012091122.1 or WP_028034401.1.
- Cadmium [periplasm] -> Cadmium [cytosol]. Cadmium (+2) transport in via permease (no H+), no gene assigned.
- Cadmium [cytosol] + H+ [periplasm] -> H+ [cytosol] + Cadmium [periplasm]. Cadmium (Cd+2) transport out via proton antiport (periplasm), encoded by IR196_RS18425 or WP_040128397.1.
- ATP [cytosol] + Co2+ [cytosol] + H2O [cytosol] -> ADP [cytosol] + H+ [cytosol] + Phosphate [cytosol] + Co2+ [periplasm]. Cobalt (Co+2) ABC transporter (periplasm), encoded by WP_012091122.1 or WP_028034401.1.
- Co2+ [periplasm] -> Co2+ [cytosol]. Cobalt transport in via permease (no H+), encoded by WP_012092472.1.
- Co2+ [cytosol] + H+ [periplasm] -> H+ [cytosol] + Co2+ [periplasm]. Cobalt (Co+2) transport out via proton antiport (periplasm), encoded by IR196_RS18425 or WP_040128397.1.
- H+ [periplasm] + Potassium [periplasm] -> H+ [cytosol] + Potassium [cytosol]. Potassium transport in via proton symport (periplasm), encoded by IR196_RS17165 or trkA or (trkA and IR196_RS18090).
- Potassium [cytosol] + H+ [periplasm] -> H+ [cytosol] + Potassium [periplasm]. Potassium transport out via proton antiport (periplasm), encoded by IR196_RS17275 or WP_011982758.1 or WP_012091430.1 or WP_012091841.1 or WP_012092242.1.
- Mn2+ [cytosol] + H+ [periplasm] -> H+ [cytosol] + Mn2+ [periplasm]. Manganese (Mn+2) transport out via proton antiport (periplasm), encoded by IR196_RS18425 or WP_040128397.1.
- ATP [cytosol] + H2O [cytosol] + Mn2+ [periplasm] -> ADP [cytosol] + H+ [cytosol] + Mn2+ [cytosol] + Phosphate [cytosol]. Manganese Mn2 transport via ABC system periplasm (EC 3.6.3.35), encoded by WP_012093077.1 and WP_012093078.1 and WP_012093079.1 and WP_086000500.1.
- ATP [cytosol] + H2O [cytosol] + Nickel [cytosol] -> ADP [cytosol] + H+ [cytosol] + Phosphate [cytosol] + Nickel [periplasm]. Nickle (Ni+2) ABC transporter (periplasm) (EC 3.6.3.24), encoded by WP_012091122.1 or WP_028034401.1.
- Nickel [periplasm] -> Nickel [cytosol]. Nickel (+2) transport in via permease (no H+), encoded by WP_012092472.1.
- Nickel [cytosol] + H+ [periplasm] -> H+ [cytosol] + Nickel [periplasm]. Nickle (Ni+2) transport out via proton antiport (periplasm), encoded by IR196_RS18425 or WP_040128397.1.
- H+ [periplasm] + Nitrite [periplasm] <-> H+ [cytosol] + Nitrite [cytosol]. Nitrite transport in via proton symport, reversible (periplasm), encoded by IR196_RS00610.
- Nitrite [cytosol] + Nitrate [periplasm] -> Nitrate [cytosol] + Nitrite [periplasm]. Nitrate transport in via nitrite antiport (periplasm), encoded by WP_011982638.1.
- ATP [cytosol] + H2O [cytosol] + Zinc [cytosol] -> ADP [cytosol] + H+ [cytosol] + Phosphate [cytosol] + Zinc [periplasm]. Zinc (Zn+2) ABC transporter, efflux (periplasm) (EC 3.6.3.5), encoded by WP_012091122.1 or WP_028034401.1.
- ATP [cytosol] + H2O [cytosol] + Zinc [periplasm] -> ADP [cytosol] + H+ [cytosol] + Phosphate [cytosol] + Zinc [cytosol]. Zinc (Zn+2) transport via ABC system (periplasm) (EC 3.6.3.5), encoded by IR196_RS01465 and WP_012093489.1 and WP_040128583.1.
- Zinc [cytosol] + H+ [periplasm] -> H+ [cytosol] + Zinc [periplasm]. Zinc (Zn+2) transport out via proton antiport (periplasm), encoded by IR196_RS18425 or WP_040128397.1.

Subsystem: Inorganic Ion Transport and Metabolism